One subsystem of AGORA2 Morganella morganii SC01, a genome-scale metabolic model of Morganella morganii SC01, version 2.01: 4 reactions and 2 genes.
Reactions are grouped by the subsystem they have in other AGORA2 strains.

1. alpha,beta-Dihydroxyethyl-TPP:formaldehyde glycolaldehydetransferase
   alpha,beta-Dihydroxyethyl-ThDP + formaldehyde <-> glycerone + H+ + Thiamine diphosphate  (cytoplasm)
   Genes: WP_004236434.1

2. D-Xylulose-5-phosphate:formaldehyde glycolaldehydetransferase
   formaldehyde + D-xylulose 5-phosphate(2-) <-> glycerone + Glyceraldehyde 3-phosphate  (cytoplasm)
   Genes: WP_004236434.1

3. formaldehyde dehydrogenase, EC 1.1.1, 1.1.1.284
   hydroxymethylglutathione + NAD+ <-> S-formylglutathionate(1-) + H+ + NADH  (cytoplasm)
   Genes: C790_RS01230

4. S-(hydroxymethyl)glutathione:NADP+ oxidoreductase, EC 1.1.1.284
   S-(hydroxymethyl)glutathione(1-) + NADP+ <-> S-formylglutathionate(1-) + H+ + NADPH  (cytoplasm)
   Genes: C790_RS01230

Genes: WP_004236434.1, C790_RS01230

Subsystem: Methane metabolism